Path2Models BMID000000140453: N-Glycan biosynthesis
Organism: Methanosarcina mazei (strain ATCC BAA-159 / DSM 3647 / Goe1 / Go1 / JCM 11833 / OCM 88)
3 reactions and 6 genes.
The model assigns no subsystems; reactions are grouped by the KEGG pathway of their KEGG reaction, so a group may be only a fragment of its pathway. Arrows are two-way because the pipeline did not curate directions.

1. R05976_c, EC 2.4.99.18
   Dolichyl diphosphate + MNXM9288 ⇌ Protein asparagine + MNXM9308  (intracellular)
   Genes: MM_RS03375 or MM_RS03380 or MM_RS11450

2. UDP-N-acetyl-D-glucosamine:dolichyl-phosphate N-acetyl-D-glucosamine phosphotransferase, EC 2.7.8.15
   UDP-N-acetyl-alpha-D-glucosamine(2-) + Dolichyl phosphate ⇌ UMP(2-) + N-Acetyl-D-glucosaminyldiphosphodolichol  (intracellular)
   Genes: MM_RS10865

3. GDPmannose:dolichyl-phosphate O-beta-D-mannosyltransferase, EC 2.4.1.83
   H(+) + GDP-alpha-D-mannose + Dolichyl phosphate ⇌ Dolichyl phosphate D-mannose + GDP(2-)  (intracellular)
   Genes: aglJ or MM_RS05965

Genes: MM_RS03375, MM_RS03380, MM_RS11450, MM_RS10865, aglJ, MM_RS05965